Pathway: Thiamine metabolism - Sulfolobus acidocaldarius N8
KEGG pathway sacn00730
Organism: Sulfolobus acidocaldarius N8 (Prokaryotes > Archaea > Thermoproteota > Sulfolobus)
The steps and any description are KEGG's general ones. This genome's genes are matched to them by orthology.
Only part of this genome's gene assignments is listed here.
Class: Metabolism > Metabolism of cofactors and vitamins

Thiamine biosynthesis, archaea, AIR (+ NAD+) => TMP/TPP (module M00896, complete in this genome)
1) Glycine + NAD+ => ADP-5-ethyl-4-methylthiazole-2-carboxylate. NAD+ + Glycine + Hydrogen sulfide <=> Nicotinamide + ADP-5-ethyl-4-methylthiazole-2-carboxylate + 3 H2O (R12026, EC 2.4.2.59). Catalysed by sulfide-dependent adenosine diphosphate thiazole synthase: SacN8_04145.
2) ADP-5-ethyl-4-methylthiazole-2-carboxylate => 2-(2-Carboxy-4-methylthiazol-5-yl)ethyl phosphate. Reaction R10711.
3) New starting compound: Aminoimidazole ribotide => 4-Amino-2-methyl-5-(phosphooxymethyl)pyrimidine. Aminoimidazole ribotide + S-Adenosyl-L-methionine <=> 4-Amino-2-methyl-5-(phosphooxymethyl)pyrimidine + 5'-Deoxyadenosine + L-Methionine + Formate + CO (R03472, EC 4.1.99.17). Catalysed by phosphomethylpyrimidine synthase: SacN8_00650.
4) 4-Amino-2-methyl-5-(phosphooxymethyl)pyrimidine => 4-Amino-5-hydroxymethyl-2-methylpyrimidine diphosphate. ATP + 4-Amino-2-methyl-5-(phosphooxymethyl)pyrimidine <=> ADP + 4-Amino-5-hydroxymethyl-2-methylpyrimidine diphosphate (R04509, EC 2.7.4.7). Catalysed by hydroxymethylpyrimidine kinase / phosphomethylpyrimidine kinase / thiamine-phosphate diphosphorylase: SacN8_04625.
5) 4-Amino-5-hydroxymethyl-2-methylpyrimidine diphosphate + 2-(2-Carboxy-4-methylthiazol-5-yl)ethyl phosphate => Thiamin monophosphate. 4-Amino-5-hydroxymethyl-2-methylpyrimidine diphosphate + 2-(2-Carboxy-4-methylthiazol-5-yl)ethyl phosphate <=> Thiamin monophosphate + Diphosphate + CO2 (R10712, EC 2.5.1.3). Catalysed by hydroxymethylpyrimidine kinase / phosphomethylpyrimidine kinase / thiamine-phosphate diphosphorylase: SacN8_04625; thiamine-phosphate diphosphorylase: SacN8_11465.
6) Thiamin monophosphate => Thiamin diphosphate. ATP + Thiamin monophosphate <=> ADP + Thiamin diphosphate (R00617, EC 2.7.4.16). Catalysed by thiamine-monophosphate kinase: SacN8_03400.

Thiamine salvage pathway, HMP/HET => TMP (module M00899, partly present)
1) 5-(2-Hydroxyethyl)-4-methylthiazole => 4-Methyl-5-(2-phosphooxyethyl)thiazole. Reaction R04448.
2) New starting compound: 4-Amino-5-hydroxymethyl-2-methylpyrimidine => 4-Amino-2-methyl-5-(phosphooxymethyl)pyrimidine. ATP + 4-Amino-5-hydroxymethyl-2-methylpyrimidine <=> ADP + 4-Amino-2-methyl-5-(phosphooxymethyl)pyrimidine (R03471, EC 2.7.1.49). Catalysed by hydroxymethylpyrimidine kinase / phosphomethylpyrimidine kinase / thiamine-phosphate diphosphorylase: SacN8_04625.
3) 4-Amino-2-methyl-5-(phosphooxymethyl)pyrimidine => 4-Amino-5-hydroxymethyl-2-methylpyrimidine diphosphate. Reaction R04509 (SacN8_04625), as in step 4 of module M00896.
4) 4-Amino-5-hydroxymethyl-2-methylpyrimidine diphosphate + 4-Methyl-5-(2-phosphooxyethyl)thiazole => Thiamin monophosphate. 4-Amino-5-hydroxymethyl-2-methylpyrimidine diphosphate + 4-Methyl-5-(2-phosphooxyethyl)thiazole <=> Diphosphate + Thiamin monophosphate (R03223, EC 2.5.1.3). Catalysed by hydroxymethylpyrimidine kinase / phosphomethylpyrimidine kinase / thiamine-phosphate diphosphorylase: SacN8_04625; thiamine-phosphate diphosphorylase: SacN8_11465.

Further reactions
* Adenylyl-[sulfur-carrier protein] => Thiocarboxy-[sulfur-carrier protein]. [Enzyme]-S-sulfanylcysteine + Adenylyl-[sulfur-carrier protein] + Reduced acceptor <=> AMP + Thiocarboxy-[sulfur-carrier protein] + [Enzyme]-cysteine + Acceptor (R07461, EC 2.8.1.4). Catalysed by tRNA uracil 4-sulfurtransferase: SacN8_11385.
* Thiamin diphosphate => Thiamin monophosphate. Thiamin diphosphate + H2O <=> Thiamin monophosphate + Orthophosphate (R00615, EC 3.6.1.15). Catalysed by nucleoside-triphosphatase: SacN8_00055.
* Thiamin diphosphate => Thiamin triphosphate. Thiamin diphosphate + ADP <=> Thiamin triphosphate + AMP (R11319, EC 2.7.4.3). Catalysed by adenylate kinase: SacN8_02780.
* Thiamine => 4-Amino-5-hydroxymethyl-2-methylpyrimidine + 5-(2-Hydroxyethyl)-4-methylthiazole. Thiamine + H2O <=> 4-Amino-5-hydroxymethyl-2-methylpyrimidine + 5-(2-Hydroxyethyl)-4-methylthiazole + H+ (R02133, EC 3.5.99.2). Catalysed by thiaminase (transcriptional activator TenA): SacN8_06000.
* 4-Amino-5-aminomethyl-2-methylpyrimidine => 4-Amino-5-hydroxymethyl-2-methylpyrimidine. 4-Amino-5-aminomethyl-2-methylpyrimidine + H2O <=> 4-Amino-5-hydroxymethyl-2-methylpyrimidine + Ammonia (R09993, EC 3.5.99.2). Catalysed by thiaminase (transcriptional activator TenA): SacN8_06000.

Modules complete in this genome
* Thiamine biosynthesis, archaea, AIR (+ NAD+) => TMP/TPP (M00896)
